Cardiolipin Biosynthesis CL(22:5(4Z,7Z,10Z,13Z,16Z)/18:2(9Z,12Z)/22:5(7Z,10Z,13Z,16Z,19Z)/22:5(4Z,7Z,10Z,13Z,16Z)) (SMP0080145, PW081161)

Organism: Bos taurus
Category: Metabolite Pathway / Metabolic
Propagated by homology from SMP0029948

Summary:
Cardiolipin (CL) is an important component of the inner mitochondrial membrane where it constitutes about 20% of the total lipid composition. It is essential for the optimal function of numerous enzymes that are involved in mitochondrial energy metabolism. (Wikipedia) Cardiolipin biosynthesis occurs mainly in the mitochondria, but there also exists an alternative synthesis route for CDP-diacylglycerol that takes place in the endoplasmic reticulum. This second route may supplement this pathway. All membrane-localized enzymes are coloured dark green in the image. First, dihydroxyacetone phosphate (or glycerone phosphate) from glycolysis is used by the cytosolic enzyme glycerol-3-phosphate dehydrogenase [NAD(+)] to synthesize sn-glycerol 3-phosphate. Second, the mitochondrial outer membrane enzyme glycerol-3-phosphate acyltransferase esterifies an acyl-group to the sn-1 position of sn-glycerol 3-phosphate to form 1-acyl-sn-glycerol 3-phosphate (lysophosphatidic acid or LPA). Third, the enzyme 1-acyl-sn-glycerol-3-phosphate acyltransferase converts LPA into phosphatidic acid (PA or 1,2-diacyl-sn-glycerol 3-phosphate) by esterifying an acyl-group to the sn-2 position of the glycerol backbone. PA is then transferred to the inner mitochondrial membrane to continue cardiolipin synthesis. Fourth, magnesium-dependent phosphatidate cytidylyltransferase catalyzes the conversion of PA into CDP-diacylglycerol. Fifth, CDP-diacylglycerol--glycerol-3-phosphate 3-phosphatidyltransferase synthesizes phosphatidylglycerophosphate (PGP). Sixth, phosphatidylglycerophosphatase and protein-tyrosine phosphatase dephosphorylates PGP to form phosphatidylglycerol (PG). Last, cardiolipin synthase catalyzes the synthesis of cardiolipin by transferring a phosphatidyl group from a second CDP-diacylglycerol to PG. It requires a divalent metal cation cofactor.

Proteins:
Glycerol-3-phosphate dehydrogenase [NAD(+)], cytoplasmic (GPD1, Q5EA88); Phosphatidate cytidylyltransferase 2 (CDS2, A0JNC1); Dihydroxyacetone phosphate acyltransferase (GNPAT, A4IF87); CDP-diacylglycerol--glycerol-3-phosphate 3-phosphatidyltransferase, mitochondrial (PGS1, Q2KJ28); CRLS1 protein (CRLS1, A5PJS7); Protein tyrosine phosphatase, mitochondrial 1 (PTPMT1, Q2NKZ7); 1-acyl-sn-glycerol-3-phosphate acyltransferase delta (AGPAT4, Q5E9R2)

Metabolites:
CDP-DG(22:5(4Z,7Z,10Z,13Z,16Z)/18:2(9Z,12Z)); CDP-DG(22:5(7Z,10Z,13Z,16Z,19Z)/22:5(4Z,7Z,10Z,13Z,16Z)); CL(22:5(4Z,7Z,10Z,13Z,16Z)/18:2(9Z,12Z)/22:5(7Z,10Z,13Z,16Z,19Z)/22:5(4Z,7Z,10Z,13Z,16Z)); Coenzyme A; Cytidine monophosphate; Cytidine triphosphate; Dihydroxyacetone phosphate; Glycerol 3-phosphate; Hydrogen Ion; LPA(22:5(4Z,7Z,10Z,13Z,16Z)/0:0); Linoleoyl-CoA; NAD; NADH; Osbondoyl-CoA; PA(22:5(4Z,7Z,10Z,13Z,16Z)/18:2(9Z,12Z)); PG(22:5(4Z,7Z,10Z,13Z,16Z)/18:2(9Z,12Z)); PGP(22:5(4Z,7Z,10Z,13Z,16Z)/18:2(9Z,12Z)); Phosphate; Pyrophosphate; Water

Steps:
1. NADH + Dihydroxyacetone phosphate + Hydrogen Ion => NAD + Glycerol 3-phosphate; enzyme: Glycerol-3-phosphate dehydrogenase [NAD(+)], cytoplasmic (GPD1)
2. Osbondoyl-CoA + Glycerol 3-phosphate => Coenzyme A + LPA(22:5(4Z,7Z,10Z,13Z,16Z)/0:0); enzyme: Dihydroxyacetone phosphate acyltransferase (GNPAT)
3. Linoleoyl-CoA + LPA(22:5(4Z,7Z,10Z,13Z,16Z)/0:0) => PA(22:5(4Z,7Z,10Z,13Z,16Z)/18:2(9Z,12Z)) + Coenzyme A; enzyme: 1-acyl-sn-glycerol-3-phosphate acyltransferase delta (AGPAT4)
4. Transport: PA(22:5(4Z,7Z,10Z,13Z,16Z)/18:2(9Z,12Z)) [Mitochondrial Outer Membrane] => PA(22:5(4Z,7Z,10Z,13Z,16Z)/18:2(9Z,12Z)) [Mitochondrial Inner Membrane]
5. PA(22:5(4Z,7Z,10Z,13Z,16Z)/18:2(9Z,12Z)) + Cytidine triphosphate => CDP-DG(22:5(4Z,7Z,10Z,13Z,16Z)/18:2(9Z,12Z)) + Pyrophosphate; enzyme: Phosphatidate cytidylyltransferase 2 (CDS2); EC 2.7.7.41
6. CDP-DG(22:5(4Z,7Z,10Z,13Z,16Z)/18:2(9Z,12Z)) + Glycerol 3-phosphate => Cytidine monophosphate + PGP(22:5(4Z,7Z,10Z,13Z,16Z)/18:2(9Z,12Z)); enzyme: CDP-diacylglycerol--glycerol-3-phosphate 3-phosphatidyltransferase, mitochondrial (PGS1); EC 2.7.8.5
7. Water + PGP(22:5(4Z,7Z,10Z,13Z,16Z)/18:2(9Z,12Z)) => PG(22:5(4Z,7Z,10Z,13Z,16Z)/18:2(9Z,12Z)) + Phosphate; enzyme: Protein tyrosine phosphatase, mitochondrial 1 (PTPMT1)
8. CDP-DG(22:5(7Z,10Z,13Z,16Z,19Z)/22:5(4Z,7Z,10Z,13Z,16Z)) + PG(22:5(4Z,7Z,10Z,13Z,16Z)/18:2(9Z,12Z)) => Cytidine monophosphate + CL(22:5(4Z,7Z,10Z,13Z,16Z)/18:2(9Z,12Z)/22:5(7Z,10Z,13Z,16Z,19Z)/22:5(4Z,7Z,10Z,13Z,16Z)); enzyme: CRLS1 protein (CRLS1)

Linked pathways:
Glycolysis via Dihydroxyacetone phosphate

References:
PMID 22409430, PMID 16305752, PMID 19393038